AGORA2 Salmonella enterica subsp enterica serovar Enteritidis str 561362 1 1: Aminosugar metabolism
Organism: Salmonella enterica subsp enterica serovar Enteritidis str 561362 1 1
16 reactions and 16 genes.

- N-acetyl-D-glucosamine + ATP => N-acetyl-D-glucosamine 6-phosphate(2-) + ADP + H+ in the cytosol. N-Acetylglucosamine Kinase (EC 2.7.1.59), no gene assigned. Rhea 17420; KEGG R01201; MetaNetX MNXR95249.
- N-acetyl-D-glucosamine 6-phosphate(2-) + H2O => Acetate + D-Glucosamine 6-phosphate in the cytosol. N-Acetylglucosamine-6-Phosphate Deacetylase (EC 3.5.1.25), encoded by SEEE6211_RS44495. Rhea 22939; KEGG R02059; MetaNetX MNXR95528.
- D-Glucosamine 6-phosphate + H2O => D-Fructose 6-phosphate + Ammonium in the cytosol. Glucosamine-6-Phosphate Deaminase (EC 3.5.99.6), encoded by SEEE6211_RS44490. Rhea 12175; KEGG R00765; MetaNetX MNXR99905.
- D-Fructose 6-phosphate + L-glutamine => D-Glucosamine 6-phosphate + L-glutamate in the cytosol. Glutamine-Fructose-6-Phosphate Transaminase (EC 2.6.1.16), encoded by 984217.3.207.peg or 984217.3.3377.peg. MetaNetX MNXR100107.
- N-acetyl-D-mannosamine 6-phosphate(2-) <=> N-acetyl-D-glucosamine 6-phosphate(2-) in the cytosol. N-acetylmannosamine 6-phosphate epimerase (EC 5.1.3.9), encoded by SEEE6211_RS37360 or SEEE6211_RS32565. MetaNetX MNXR81674.
- N-acetylneuraminate => N-acetyl-D-mannosamine + Pyruvate in the cytosol. N-Acetylneuraminate lyase (EC 4.1.3.3), encoded by SEEE6211_RS37370. Rhea 23299; KEGG R01811; MetaNetX MNXR95296.
- N-acetyl-D-mannosamine + ATP => N-acetyl-D-mannosamine 6-phosphate(2-) + ADP + H+ in the cytosol. N-Acetyl-D-Mannosamine Kinase (EC 2.7.1.60), encoded by SEEE6211_RS37355. Rhea 25256; KEGG R02705; MetaNetX MNXR95805.
- H2O + UDP-N-acetyl-alpha-D-glucosamine(2-) <=> N-acetyl-D-mannosamine + H+ + UDP in the cytosol. UDP-N-acetyl-D-glucosamine 2-epimerase (Hydrolysis) (EC 3.2.1.183, 5.1.3.14, 5.1.3.7), encoded by SEEE6211_RS37560. KEGG R00414; MetaNetX MNXR105025.
- CDPglucose => CDP-4-dehydro-6-deoxy-D-glucose + H2O in the cytosol. CDPglucose 4,6-hydro-lyase (EC 4.2.1.45), encoded by SEEE6211_RS30140. MetaNetX MNXR15051.
- ATP + D-Glucosamine => ADP + D-Glucosamine 6-phosphate + H+ in the cytosol. Hexokinase (D-Glucosamine:ATP) (EC 2.7.1.1, 2.7.1.8), no gene assigned. Rhea 10951; KEGG R01961; MetaNetX MNXR100613.
- N-Acetyl-D-glucosamine 1-phosphate + H+ + UTP => Diphosphate + UDP-N-acetyl-alpha-D-glucosamine(2-) in the cytosol. UDP-N-Acetylglucosamine Diphosphorylase (EC 2.7.7.23), encoded by 984217.3.206_5_4.peg. MetaNetX MNXR105033.
- UDP-N-acetyl-alpha-D-glucosamine(2-) <=> UDP-N-acetyl-D-mannosamine in the cytosol. UDP-N-acetylglucosamine 2-epimerase (EC 5.1.3.14), encoded by SEEE6211_RS37560. MetaNetX MNXR55976.
- H2O + 2 NAD+ + UDP-N-acetyl-D-mannosamine => 3 H+ + 2 NADH + UDP-N-acetyl-D-mannosaminouronate in the cytosol. UDP-N-acetyl-D-mannosamine oxidoreductase (EC 1.1.1.336), encoded by SEEE6211_RS37565. MetaNetX MNXR55975.
- UDP-N-acetyl-alpha-D-glucosamine(2-) <=> UDP-N-acetyl-D-galactosamine(2-) in the cytosol. UDP-N-Acetylglucosamine 4-Epimerase (EC 5.1.3.7), encoded by SEEE6211_RS43925 or (SEEE6211_RS43925 or SEEE6211_RS30130). MetaNetX MNXR55978.
- (R)-3-Hydroxytetradecanoyl-[acyl-carrier protein] + UDP-N-acetyl-alpha-D-glucosamine(2-) <=> acyl carrier protein + UDP-3-O-(3-hydroxytetradecanoyl)-N-acetylglucosamine in the cytosol. UDP-N-acetylglucosamine acyltransferase (EC 2.3.1.129), encoded by SEEE6211_RS25690. MetaNetX MNXR38095.
- Phosphoenolpyruvate + UDP-N-acetyl-alpha-D-glucosamine(2-) <=> phosphate + UDP-N-acetyl-3-O-(1-carboxyvinyl)-D-glucosamine in the cytosol. UDP-N-acetylglucosamine 1-carboxyvinyltransferase (EC 2.5.1.7), encoded by SEEE6211_RS37210. MetaNetX MNXR55980.

Genes: SEEE6211_RS37370, SEEE6211_RS44495, SEEE6211_RS37360, SEEE6211_RS32565, SEEE6211_RS37355, SEEE6211_RS30140, SEEE6211_RS44490, 984217.3.207.peg, 984217.3.3377.peg, SEEE6211_RS37565, SEEE6211_RS37560, SEEE6211_RS43925, SEEE6211_RS30130, SEEE6211_RS25690, SEEE6211_RS37210, 984217.3.206_5_4.peg